Aflatoxin biosynthesis in Lactobacillus casei (strain BD-II)
Subsystem of Path2Models BMID000000142475, a genome-scale metabolic model of Lactobacillus casei (strain BD-II). It holds 1 reaction and 4 genes.
The model assigns no subsystems; reactions are grouped by the KEGG pathway of their KEGG reaction, so a group may be only a fragment of its pathway. Arrows are two-way because the pipeline did not curate directions.

- H(+) + malonyl-CoA(5-) + ADP + phosphate <=> acetyl-CoA(4-) + ATP + bicarbonate in the intracellular. Acetyl-CoA:carbon-dioxide ligase (ADP-forming) (EC 6.4.1.2), encoded by LCBD_2272 or LCBD_2273 or LCBD_2274 or LCBD_2276. KEGG R00742.

Genes: LCBD_2272, LCBD_2273, LCBD_2274, LCBD_2276